One subsystem of KBase model GCF_000785105.2, a genome-scale metabolic model of Lentilactobacillus curieae: 10 reactions and 8 genes.
The model file names no subsystems; reactions are grouped by the subsystem or pathway that their identifiers have in BiGG, VMH, KEGG or MetaCyc, so a group may be only a fragment of its pathway.

1. ATP:4-(Cytidine 5'-diphospho)-2-C-methyl-D-erythritol 2-phosphotransferase, EC 2.7.1.148
   ATP + 4--cytidine5-diphospho-2-C-methyl-D-erythritol <=> ADP + H+ + 2-phospho-4--cytidine5-diphospho-2-C-methyl-D-erythritol  (cytosol)
   Genes: PL11_RS07150

2. (R)-Mevalonate:NADP+ oxidoreductase (CoA acylating), EC 1.1.1.34
   2 NADPH + 2 H+ + HMG-CoA => 2 NADP + CoA + Mevalonic acid  (cytosol)

3. ATP:(R)-mevalonate 5-phosphotransferase, EC 2.7.1.36
   ATP + Mevalonic acid <=> ADP + H+ + 5-phosphomevalonate  (cytosol)
   Genes: PL11_RS09160

4. ATP:(R)-5-phosphomevalonate phosphotransferase, EC 2.7.4.2
   ATP + H+ + 5-phosphomevalonate <=> ADP + 5-diphosphomevalonate  (cytosol)
   Genes: PL11_RS09170

5. ATP:(R)-5-diphosphomevalonate carboxy-lyase (adding ATP; isopentenyl-diphosphate-forming), EC 4.1.1.33
   ATP + 5-diphosphomevalonate => ADP + Phosphate + CO2 + Isopentenyldiphosphate  (cytosol)
   Genes: PL11_RS09165

6. trans,trans-Farnesyl-diphosphate:isopentenyl-diphosphate farnesyltranstransferase, EC 2.5.1.29
   Isopentenyldiphosphate + Farnesyldiphosphate => PPi + H+ + Geranylgeranyl diphosphate  (cytosol)
   Genes: PL11_RS07085

7. Isopentenyl-diphosphate delta3-delta2-isomerase, EC 5.3.3.2
   Isopentenyldiphosphate <=> DMAPP  (cytosol)
   Genes: PL11_RS09175

8. Dimethylallyl-diphosphate:isopentenyl-diphosphate, EC 2.5.1.1
   Isopentenyldiphosphate + DMAPP => PPi + H+ + Geranyldiphosphate  (cytosol)
   Genes: PL11_RS08790

9. Geranyl-diphosphate:isopentenyl-diphosphate geranyltrans-transferase, EC 2.5.1.10
   Isopentenyldiphosphate + Geranyldiphosphate => PPi + H+ + Farnesyldiphosphate  (cytosol)
   Genes: PL11_RS08790

10. Undecaprenyl diphosphate synthase, EC 2.5.1.31
   8 Isopentenyldiphosphate + Farnesyldiphosphate <=> 8 PPi + 8 H+ + Bactoprenyl diphosphate  (cytosol)
   Genes: PL11_RS09600

Subsystem: Terpenoid backbone biosynthesis